One subsystem of TBE6-bin-05_model_KBase_model (celawson87/reverseEcology), a genome-scale metabolic model of an organism or community that the file does not name: 3 reactions and 1 gene.
The model file names no subsystems; reactions are grouped by the subsystem or pathway that their identifiers have in BiGG, VMH, KEGG or MetaCyc, so a group may be only a fragment of its pathway.

- H2O + NAD + Geranial <=> NADH + 2 H+ + Geranic acid in the cytosol_0. rxn07875 (EC 1.2.1.-, 1.2.1.86), encoded by TBE6-bin-05.genome.CDS.1696.
- H2O + NAD + (R)-(+)-Citronellal <=> NADH + 2 H+ + Citronellate in the cytosol_0. rxn07876 (EC 1.2.1.-), encoded by TBE6-bin-05.genome.CDS.1696.
- H2O + NAD + (S)-(-)-Citronellal <=> NADH + 2 H+ + Citronellate in the cytosol_0. rxn07885 (EC 1.2.1.-), encoded by TBE6-bin-05.genome.CDS.1696.

Subsystem: Geraniol degradation